ecHuman-GEM-basic (HanhanXioyoge/ECOMAP): Reactions with no subsystem (part 29 of 33)
Organism: Homo sapiens
7234 reactions and 1890 genes.

reaction | equation | compartment | EC | gene rule | PMID
ATP:dUDP phosphotransferase | ADP + dUTP -> ATP + dUDP | nucleus | 2.7.4.6 | NME1 or NME2 | -
ATP:dUDP phosphotransferase (reversible) | ATP + dUDP -> ADP + dUTP | nucleus | 2.7.4.6 | NME1 or NME2 | -
dUTP nucleotidohydrolase | dUTP + H2O -> dUMP + H+ + PPi | nucleus | 3.6.1.23 | DUT | -
(reversible) | UMP + UTP -> 2 UDP | nucleus | 2.7.4.14 | CMPK1 | -
ATP:UDP phosphotransferase | ADP + UTP -> ATP + UDP | nucleus | 2.7.4.6 | NME1 or NME2 | -
(reversible) | dCMP + UTP -> dCDP + UDP | nucleus | 2.7.4.14 | CMPK1 | -
MAR08457 | dCDP + UDP -> dCMP + UTP | nucleus | 2.7.4.14 | CMPK1 | -
ATP:dCMP phosphotransferase (reversible) | ATP + dCMP -> ADP + dCDP | nucleus | 2.7.4.14 | CMPK1 | -
ATP:dCMP phosphotransferase | ADP + dCDP -> ATP + dCMP | nucleus | 2.7.4.14 | CMPK1 | -
(reversible) | dCMP + GTP -> dCDP + GDP | nucleus | 2.7.4.14 | CMPK1 | -
MAR08462 | dCDP + GDP -> dCMP + GTP | nucleus | 2.7.4.14 | CMPK1 | -
ATP:deoxycitidine 5'-phosphotransferase | ADP + dCMP + H+ -> ATP + deoxycytidine | nucleus | 2.7.1.74 | DCK | -
ATP:deoxycitidine 5'-phosphotransferase (reversible) | ATP + deoxycytidine -> ADP + dCMP + H+ | nucleus | 2.7.1.74 | DCK | -
MAR08479 | dCMP + H+ + UDP -> deoxycytidine + UTP | nucleus | 2.7.1.74 | DCK | -
(reversible) | deoxycytidine + UTP -> dCMP + H+ + UDP | nucleus | 2.7.1.74 | DCK | -
deoxycytidine aminohydrolase | deoxycytidine + H2O -> deoxyuridine + NH3 | nucleus | 3.5.4.5 | AICDA | -
(reversible) | CMP + UTP -> CDP + UDP | nucleus | 2.7.4.14 | CMPK1 | -
MAR08470 | CDP + dADP -> CMP + dATP | nucleus | 2.7.4.14 | CMPK1 | -
MAR08472 | CDP + dCDP -> CMP + dCTP | nucleus | 2.7.4.14 | CMPK1 | -
(reversible) | CMP + dCTP -> CDP + dCDP | nucleus | 2.7.4.14 | CMPK1 | -
(reversible) | GTP + UMP -> GDP + UDP | nucleus | 2.7.4.14 | CMPK1 | -
(reversible) | dGTP + UMP -> dGDP + UDP | nucleus | 2.7.4.14 | CMPK1 | -
MAR07874 | dGDP + UDP -> dGTP + UMP | nucleus | 2.7.4.14 | CMPK1 | -
ATP:dGDP phosphotransferase | ADP + dGTP -> ATP + dGDP | nucleus | 2.7.4.6 | NME1 or NME2 | -
ATP:dGDP phosphotransferase (reversible) | ATP + dGDP -> ADP + dGTP | nucleus | 2.7.4.6 | NME1 or NME2 | -
(reversible) | CMP + dGTP -> CDP + dGDP | nucleus | 2.7.4.14 | CMPK1 | -
ATP:UMP phosphotransferase (reversible) | ATP + UMP -> ADP + UDP | nucleus | 2.7.4.14 | CMPK1 | -
ATP:dTDP phosphotransferase | ADP + dTTP -> ATP + dTDP | nucleus | 2.7.4.6 | NME1 or NME2 | -
ATP:dTDP phosphotransferase (reversible) | ATP + dTDP -> ADP + dTTP | nucleus | 2.7.4.6 | NME1 or NME2 | -
MAR07867 | GDP + UDP -> GTP + UMP | cytosol | 2.7.4.14 | CMPK1 | -
MAR07868 | GDP + UDP -> GTP + UMP | nucleus | 2.7.4.14 | CMPK1 | -
ATP:UMP phosphotransferase | ADP + UDP -> ATP + UMP | mitochondria | 2.7.4.14 | CMPK2 | -
uridine 5'-monophosphate phosphohydrolase | H2O + UMP -> Pi + uridine | mitochondria | - | NT5C2 or NT5C1A or NT5C3A or NT5C or NT5E or NT5C3B or NT5C1B or NT5M | -
ATP:UMP phosphotransferase (reversible) | ATP + UMP -> ADP + UDP | mitochondria | 2.7.4.14 | CMPK2 | -
ATP:UMP phosphotransferase | ADP + UDP -> ATP + UMP | nucleus | 2.7.4.14 | CMPK1 | -
ATP:GDP phosphotransferase | ADP + GTP -> ATP + GDP | nucleus | 2.7.4.6 | NME1 or NME2 | -
ATP:GDP phosphotransferase (reversible) | ATP + GDP -> ADP + GTP | nucleus | 2.7.4.6 | NME1 or NME2 | -
ATP:UDP phosphotransferase (reversible) | ATP + UDP -> ADP + UTP | mitochondria | 2.7.4.6 | NME3 or NME4 or NME7 or AK9 or NME6 or NME1 or NME2 | -
ATP:UDP phosphotransferase (reversible) | ATP + UDP -> ADP + UTP | nucleus | 2.7.4.6 | NME1 or NME2 | -
MAR07922 | 10-formyl-THF-glu(7) + H2O -> 10-formyl-THF-glu(6) + glutamate | extracellular | 3.4.19.9 | GGH | -
MAR07921 | 10-formyl-THF-glu(6) + H2O -> 10-formyl-THF-glu(5) + glutamate | extracellular | 3.4.19.9 | GGH | -
MAR07920 | 10-formyl-THF-glu(5) + 4 H2O -> 10-formyl-THF + 4 glutamate | extracellular | 3.4.19.9 | GGH | -
MAR07925 | 10-formyl-THF-glu(7) + H2O -> 10-formyl-THF-glu(6) + glutamate | lysosome | 3.4.19.9 | GGH | -
MAR07919 | 10-formyl-THF-glu(6) + H2O -> 10-formyl-THF-glu(5) + glutamate | lysosome | 3.4.19.9 | GGH | -
MAR07916 | 10-formyl-THF-glu(5) + 4 H2O -> 10-formyl-THF + 4 glutamate | lysosome | 3.4.19.9 | GGH | -
MAR07934 | 11-deoxycorticosterone + H+ + NADPH + 2 O2 -> aldosterone + 2 H2O + NADP+ | mitochondria | 1.14.15.5 | CYP11B2 | -
Estrone 3-sulfate sulfohydrolase | estrone 3-sulfate + H2O -> estrone + H+ + sulfate | endoplasmic reticulum | 3.1.6.2 | STS | -
17-beta-estradiol 17-dehydrogenase | estrone + H+ + NADPH -> estradiol-17beta + NADP+ | endoplasmic reticulum | 1.1.1.62 | HSD17B6 or HSD17B2 or HSD17B1 or HSD17B7 or HSD17B12 or HSD17B11 or HSD17B8 | -
MAR02043 | estradiol-17beta + H+ + NADPH + O2 -> 2-hydroxyestradiol-17beta + H2O + NADP+ | endoplasmic reticulum | 1.14.14.1 | CYP3A43 or CYP2D6 or CYP3A5 or CYP2C18 or CYP2E1 or CYP2J2 or CYP19A1 or CYP1B1 or CYP2C9 or CYP2C8 or CYP1A1 or CYP1A2 or CYP4B1 or CYP2U1 or CYP3A4 or CYP3A7 or CYP2C19 or CYP2S1 or CYP4F11 or CYP4Z1 or CYP4F12 or CYP4X1 or CYP4F8 or CYP2B6 or CYP2F1 or CYP2A13 or CYP2A7 or CYP2A6 | -
MAR02047 | estradiol-17beta + H+ + NADPH + O2 -> 4-hydroxy-17beta-estradiol + H2O + NADP+ | endoplasmic reticulum | 1.14.13.67 | CYP3A4 | -
UDPglucuronate beta-D-glucuronosyltransferase(acceptor-unspecific) | estradiol-17beta + UDP-glucuronate -> estradiol-17beta 3-glucuronide + UDP | endoplasmic reticulum | 2.4.1.17 | UGT2B10 or UGT2A3 or UGT2B28 or UGT3A1 or UGT2B4 or UGT1A6 or UGT3A2 or UGT2B7 or UGT2A1 or UGT2B15 or UGT2B17 or UGT2B11 or UGT1A9 or UGT1A1 or UGT1A8 or UGT1A10 or UGT1A7 or UGT1A4 or UGT1A3 or UGT1A5 | -
ESTRr | estradiol-17beta + H+ + NADPH + O2 -> estriol + H2O + NADP+ | endoplasmic reticulum | - | - | -
UDPglucuronate beta-D-glucuronosyltransferase(acceptor-unspecific) | estriol + UDP-glucuronate -> 16-glucuronide-estriol + UDP | endoplasmic reticulum | 2.4.1.17 | UGT2B28 or UGT2B4 or UGT1A1 or UGT1A8 or UGT1A10 | -
MAR02051 | estrone + H+ + NADPH + O2 -> 4-hydroxyestrone + H2O + NADP+ | endoplasmic reticulum | 1.14.13.67 | CYP3A4 | -
MAR02078 | 4-hydroxyestrone + H+ + H2O2 -> estrone-3,4-semiquinone + 2 H2O | endoplasmic reticulum | 1.11.1.7, 1.11.1.8, 1.11.2.2 | MPO or TPO or PRDX6 or EPX or LPO | -
(reversible) | estrone-3,4-semiquinone + 2 H2O -> 4-hydroxyestrone + H+ + H2O2 | endoplasmic reticulum | 1.11.1.7, 1.11.1.8, 1.11.2.2 | MPO or TPO or PRDX6 or EPX or LPO | -
MAR02054 | estrone + H+ + NADPH + O2 -> 16alpha-hydroxyestrone + H2O + NADP+ | endoplasmic reticulum | 1.14.14.1 | CYP3A43 or CYP2D6 or CYP3A5 or CYP2C18 or CYP2E1 or CYP2J2 or CYP19A1 or CYP1B1 or CYP2C9 or CYP2C8 or CYP1A1 or CYP1A2 or CYP4B1 or CYP2U1 or CYP3A4 or CYP3A7 or CYP2C19 or CYP2S1 or CYP4F11 or CYP4Z1 or CYP4F12 or CYP4X1 or CYP4F8 or CYP2B6 or CYP2F1 or CYP2A13 or CYP2A7 or CYP2A6 | -
ESTR2r | 16alpha-hydroxyestrone + H+ + NADH -> estriol + NAD+ | endoplasmic reticulum | 6.2.1.2 | - | -
MAR02057 | estrone + H+ + NADPH + O2 -> 2-hydroxyestrone + H2O + NADP+ | endoplasmic reticulum | 1.14.13.67 | CYP3A4 | -
S-adenosyl-L-methionine:2-Hydroxyestrone O-methyltransferase | 2-hydroxyestrone + SAM -> 2-methoxyestrone + H+ + SAH | endoplasmic reticulum | 2.1.1.6 | COMT or LRRC51 | -
S-adenosyl-L-methionine:2-Hydroxyestrone O-methyltransferase (reversible) | 2-methoxyestrone + H+ + SAH -> 2-hydroxyestrone + SAM | endoplasmic reticulum | 2.1.1.6 | COMT or LRRC51 | -
MAR02063 | 2-hydroxyestrone + H+ + H2O2 -> estrone-2,3-semiquinone + 2 H2O | endoplasmic reticulum | 1.11.1.7, 1.11.1.8, 1.11.2.2 | MPO or TPO or PRDX6 or EPX or LPO | -
(reversible) | estrone-2,3-semiquinone + 2 H2O -> 2-hydroxyestrone + H+ + H2O2 | endoplasmic reticulum | 1.11.1.7, 1.11.1.8, 1.11.2.2 | MPO or TPO or PRDX6 or EPX or LPO | -
UDPglucuronate beta-D-glucuronosyltransferase(acceptor-unspecific) | estrone + UDP-glucuronate -> estrone-glucuronide + UDP | endoplasmic reticulum | 2.4.1.17 | UGT1A1 or UGT1A8 or UGT1A10 | -
Estradiol-17beta:NAD+ 17-oxidoreductase | estrone + H+ + NADH -> estradiol-17beta + NAD+ | endoplasmic reticulum | 1.1.1.62, 1.1.1.64 | HSD17B6 or HSD17B2 or HSD17B1 or HSD17B7 or HSD17B12 or HSD17B11 or HSD17B8 | -
Pregnenolone-sulfate sulfohydrolase | H2O + pregnenolone sulfate -> H+ + pregnenolone + sulfate | endoplasmic reticulum | 3.1.6.2 | STS | -
MAR01945 | H+ + NADPH + O2 + pregnenolone -> 17alpha-hydroxypregnenolone + H2O + NADP+ | endoplasmic reticulum | 1.14.99.9 | CYP17A1 | -
MAR01960 | 17alpha-hydroxypregnenolone + NADPH + O2 -> acetate + dehydroepiandrosterone + H2O + NADP+ | endoplasmic reticulum | 1.14.99.- | CYP17A1 or BCO2 | -
(reversible) | acetate + dehydroepiandrosterone + H2O + NADP+ -> 17alpha-hydroxypregnenolone + NADPH + O2 | endoplasmic reticulum | 1.14.99.- | CYP17A1 or BCO2 | -
MAR07936 | 17alpha-hydroxypregnenolone + H+ + NADPH + 0.5 O2 -> acetaldehyde + dehydroepiandrosterone + H2O + NADP+ | endoplasmic reticulum | 1.14.99.9 | CYP17A1 | -
dehydroepiandrosterone:NAD+ oxidoreductase | dehydroepiandrosterone + NAD+ -> 5-androstene-3,17-dione + H+ + NADH | endoplasmic reticulum | 1.1.1.145 | HSD3B1 or HSD3B2 | -
MAR01971 | 5-androstene-3,17-dione + H+ + NAD+ -> 4-androstene-3,17-dione + NADH | endoplasmic reticulum | 5.3.3.1 | HSD3B1 or HSD3B2 | -
testosterone:NADP+ 17-oxidoreductase | 4-androstene-3,17-dione + H+ + NADPH -> NADP+ + testosterone | endoplasmic reticulum | 1.1.1.62, 1.1.1.64 | HSD17B6 or HSD17B2 or HSD17B1 or HSD17B3 or HSD17B7 or HSD17B12 or AKR1C3 or HSD17B11 or HSD17B8 | -
dihydrotestosterone:NADP+ delta4-oxidoreductase | H+ + NADPH + testosterone -> 5-alpha-dihydrotestosterone + NADP+ | endoplasmic reticulum | 1.3.1.22 | SRD5A3 or SRD5A1 or SRD5A2 | -
MAR07987 | 5-alpha-dihydrotestosterone + UDP-glucuronate -> 5alpha-dihydrotestosterone-glucuronide + UDP | endoplasmic reticulum | 2.4.1.17 | UGT2B28 or UGT2B4 or UGT1A1 or UGT1A8 or UGT1A10 | -
MAR07941 | NADPH + 2 O2 + testosterone -> estradiol-17beta + formate + 2 H2O + NADP+ | endoplasmic reticulum | - | CYP3A43 or CYP2D6 or CYP3A5 or CYP2C18 or CYP2E1 or CYP2J2 or CYP19A1 or CYP1B1 or CYP2C9 or CYP2C8 or CYP1A1 or CYP1A2 or CYP4B1 or CYP2U1 or CYP3A4 or CYP3A7 or CYP2S1 or CYP4F11 or CYP4Z1 or CYP4F12 or CYP4X1 or CYP4F8 or CYP2B6 or CYP2F1 or CYP2A13 or CYP2A7 or CYP2A6 | -
MAR07957 | H+ + NADPH + O2 + testosterone -> 19-hydroxytestosterone + H2O + NADP+ | endoplasmic reticulum | 1.14.14.1 | CYP3A43 or CYP2D6 or CYP3A5 or CYP2C18 or CYP2E1 or CYP2J2 or CYP19A1 or CYP1B1 or CYP2C9 or CYP2C8 or CYP1A1 or CYP1A2 or CYP4B1 or CYP2U1 or CYP3A4 or CYP3A7 or CYP2C19 or CYP2S1 or CYP4F11 or CYP4Z1 or CYP4F12 or CYP4X1 or CYP4F8 or CYP2B6 or CYP2F1 or CYP2A13 or CYP2A7 or CYP2A6 | -
MAR07958 | H+ + NADPH + O2 + testosterone -> 6beta-hydroxytestosterone + H2O + NADP+ | endoplasmic reticulum | 1.14.14.1 | CYP3A7 | -
17beta-hydroxysteroid UDP-glucuronosyltransferase | testosterone + UDP-glucuronate -> testosterone glucuronide + UDP | endoplasmic reticulum | 2.4.1.17 | UGT2B28 or UGT2B7 or UGT2B17 or UGT1A1 or UGT1A8 or UGT1A10 | -
(reversible) | 4-androstene-3,17-dione + acetate + H2O + NADP+ -> 17alpha-hydroxyprogesterone + NADPH + O2 | endoplasmic reticulum | 1.14.99.- | CYP17A1 or BCO2 | -
MAR01987 | 17alpha-hydroxyprogesterone + NADPH + O2 -> 4-androstene-3,17-dione + acetate + H2O + NADP+ | endoplasmic reticulum | 1.14.99.- | CYP17A1 or BCO2 | -
5alpha-androstane-3,17-dione:NADP+ delta4-oxidoreductase | 4-androstene-3,17-dione + H+ + NADPH -> 5alpha-androstane-3,17-dione + NADP+ | endoplasmic reticulum | 1.3.1.22 | SRD5A3 or SRD5A1 or SRD5A2 | -
5alpha-androstane-3,17-dione:NADP+ delta4-oxidoreductase (reversible) | 5alpha-androstane-3,17-dione + NADP+ -> 4-androstene-3,17-dione + H+ + NADPH | endoplasmic reticulum | 1.3.1.22 | SRD5A3 or SRD5A1 or SRD5A2 | -
MAR07940 | 4-androstene-3,17-dione + NADPH + 2 O2 -> estrone + formate + 2 H2O + NADP+ | endoplasmic reticulum | - | CYP3A43 or CYP2D6 or CYP3A5 or CYP2C18 or CYP2E1 or CYP2J2 or CYP19A1 or CYP1B1 or CYP2C9 or CYP2C8 or CYP1A1 or CYP1A2 or CYP4B1 or CYP2U1 or CYP3A4 or CYP3A7 or CYP2S1 or CYP4F11 or CYP4Z1 or CYP4F12 or CYP4X1 or CYP4F8 or CYP2B6 or CYP2F1 or CYP2A13 or CYP2A7 or CYP2A6 | -
testosterone:NAD+ 17-oxidoreductase | 4-androstene-3,17-dione + H+ + NADH -> NAD+ + testosterone | endoplasmic reticulum | 1.1.1.239 | HSD17B6 or HSD17B2 or HSD17B8 | -
Androsterone:NAD+ oxidoreductase | 5alpha-androstane-3,17-dione + H+ + NADH -> androsterone + NAD+ | endoplasmic reticulum | 1.1.1.209, 1.1.1.213, 1.1.1.50 | AKR1C2 or AKR1C1 or AKR1C3 or AKR1C4 | -
UDPglucuronate beta-D-glucuronosyltransferase(acceptor-unspecific) | androsterone + UDP-glucuronate -> androsterone-glucuronide + UDP | endoplasmic reticulum | 2.4.1.17 | UGT2B28 or UGT2B7 or UGT2B17 or UGT1A1 or UGT1A8 or UGT1A10 | -
MAR07970 | androsterone + H+ + NADPH + 1.5 O2 -> 16alpha-hydroxydehydroepiandrosterone + 2 H2O + NADP+ | endoplasmic reticulum | 1.1.1.270 | HSD17B7 | -
MAR07971 | 16alpha-hydroxydehydroepiandrosterone + H+ + NADH -> 5alpha-androstane-3,17-dione + H2O + NAD+ | endoplasmic reticulum | 5.3.3.1 | HSD3B1 or HSD3B2 | -
Androsterone:NADP+ oxidoreductase | 5alpha-androstane-3,17-dione + H+ + NADPH -> androsterone + NADP+ | endoplasmic reticulum | 1.1.1.209, 1.1.1.213, 1.1.1.50 | AKR1C2 or AKR1C1 or AKR1C3 or AKR1C4 | -
MAR07972 | 16alpha-hydroxydehydroepiandrosterone + H+ + NADPH -> 5alpha-androstane-3,17-dione + H2O + NADP+ | endoplasmic reticulum | 5.3.3.1 | HSD3B1 or HSD3B2 | -
MAR07928 | 17alpha-hydroxyprogesterone + H+ + NADPH + O2 -> 11-deoxycortisol + H2O + NADP+ | endoplasmic reticulum | 1.14.99.10 | CYP21A2 | -
MAR07938 | 17alpha-hydroxyprogesterone + H+ + NADPH + 0.5 O2 -> 4-androstene-3,17-dione + acetaldehyde + H2O + NADP+ | endoplasmic reticulum | 1.14.99.9 | CYP17A1 | -
3beta-Hydroxyandrost-5-en-17-one:NAD+ 3-oxidoreductase/delta5-delta-4 isomerase | dehydroepiandrosterone + NAD+ -> 4-androstene-3,17-dione + H+ + NADH | endoplasmic reticulum | 5.3.3.1 | HSD3B1 or HSD3B2 | -
17alpha-Hydroxypregnenolone:NAD+ 3-oxidoreductase | 17alpha-hydroxypregnenolone + NAD+ -> 17alpha-hydroxyprogesterone + H+ + NADH | endoplasmic reticulum | 5.3.3.1 | HSD3B1 or HSD3B2 | -
Pregnenolone:NAD+ 3-oxidoreductase | NAD+ + pregnenolone -> H+ + NADH + progesterone | endoplasmic reticulum | 5.3.3.1 | HSD3B1 or HSD3B2 | -
MAR07932 | H+ + NADPH + O2 + progesterone -> 11-deoxycorticosterone + H2O + NADP+ | endoplasmic reticulum | 1.14.99.10 | CYP21A2 | -
MAR07937 | H+ + NADPH + O2 + progesterone -> 17alpha-hydroxyprogesterone + H2O + NADP+ | endoplasmic reticulum | 1.14.99.9 | CYP17A1 | -
Cholesterol-sulfate sulfohydrolase | cholesterol-sulfate + H2O -> cholesterol + H+ + sulfate | endoplasmic reticulum | 3.1.6.2 | STS | -
3beta-Hydroxyandrost-5-en-17-one 3-sulfate sulfohydrolase | dehydroepiandrosterone sulfate + H2O -> dehydroepiandrosterone + H+ + sulfate | endoplasmic reticulum | 3.1.6.2 | STS | -
MAR07996 | H+ + NADPH + O2 + vitamin D2 -> 25-hydroxyvitamin D2 + H2O + NADP+ | mitochondria | 1.14.13.15 | CYP27A1 | -
MAR07999 | 25-hydroxyvitamin D2 + H+ + NADPH + O2 -> 24R,25-dihyoxyvitamin D2 + H2O + NADP+ | mitochondria | 1.14.13.126 | CYP24A1 | -
MAR08004 | 25-hydroxyvitamin D2 + H+ + NADPH + O2 -> 1-alpha,25-dihydroxyvitamin D2 + H2O + NADP+ | mitochondria | - | LRP2 and CUBN and CYP27B1 and GC | -
L-lysine:oxygen 2-oxidoreductase (deaminating) | H2O + lysine + O2 -> 6-amino-2-oxohexanoate + H+ + H2O2 + NH3 | peroxisome | - | - | -
MAR08018 | 6-amino-2-oxohexanoate -> delta1-piperideine-2-carboxylate + H2O | peroxisome | - | - | -
L-pipecolate:NAD+ 2-oxidoreductase | delta1-piperideine-2-carboxylate + H+ + NADH -> L-pipecolate + NAD+ | peroxisome | - | - | -
L-Pipecolate:oxygen 1,6-oxidoreductase | L-pipecolate + O2 -> 1-piperideine-6-carboxylate + H+ + H2O2 | peroxisome | 1.5.3.1, 1.5.3.7 | PIPOX | -
MAR08025 | [protein]-L-lysine + SAM -> H+ + histone-N6-methyl-L-lysine + SAH | nucleus | 2.1.1.43 | (KMT2C and KMT2B) or (KMT2C and KMT2D) or SETD1A or SUV39H1 or DOT1L or EZH2 or EZH1 or NSD2 or KMT5B or ASH1L or KMT2A or KMT5C or SETDB2 or SETD1B or SETDB1 or SETD7 or NSD3 or SUV39H2 or NSD1 or SETMAR or EHMT1 or SETD2 or KMT5A or EHMT2 | -
MAR08026 | histone-N6-methyl-L-lysine + SAM -> [protein]-N6,N6-dimethyl-L-lysine + H+ + SAH | nucleus | 2.1.1.43 | (KMT2C and KMT2B) or (KMT2C and KMT2D) or SETD1A or SUV39H1 or DOT1L or EZH2 or EZH1 or NSD2 or KMT5B or ASH1L or KMT2A or KMT5C or SETDB2 or SETD1B or SETDB1 or SETD7 or NSD3 or SUV39H2 or NSD1 or SETMAR or EHMT1 or SETD2 or KMT5A or EHMT2 | -
S-adenosyl-L-methionine:cytochrome-c-L-lysine N6-methyltransferase | [protein]-N6,N6-dimethyl-L-lysine + SAM -> [protein]-N6,N6,N6-trimethyl-L-lysine + H+ + SAH | nucleus | 2.1.1.43 | (KMT2C and KMT2B) or (KMT2C and KMT2D) or SETD1A or SUV39H1 or DOT1L or EZH2 or EZH1 or NSD2 or KMT5B or ASH1L or KMT2A or KMT5C or SETDB2 or SETD1B or SETDB1 or SETD7 or NSD3 or SUV39H2 or NSD1 or SETMAR or EHMT1 or SETD2 or KMT5A or EHMT2 | -
MAR08029 | [protein]-N6,N6,N6-trimethyl-L-lysine + H2O -> [protein] + H+ + N6,N6,N6-trimethyl-L-lysine | endoplasmic reticulum | 3.4.21.89, 3.4.-.- | SPCS1 and SPCS2 and SPCS3 and SEC11A and SEC11C | -
MAR08032 | debrisoquin + H+ + NADPH + O2 -> 4-hydroxy-debrisoquine + H2O + NADP+ | cytosol | 1.14.13.- | CYP2C9 or CYP2C19 | -
MAR08034 | H+ + NADPH + O2 + PNP -> 4-nitrocatechol + H2O + NADP+ | cytosol | 1.14.13.- | CYP2E1 | -
MAR08040 | coumarin + H+ + NADPH + O2 -> H2O + NADP+ + umbelliferone | cytosol | 1.14.14.1 | CYP2A13 or CYP2A7 or CYP2A6 | -
MAR08043 | antipyrine + H+ + NADPH + 0.5 O2 -> edaravone + methanol + NADP+ | cytosol | 1.14.14.1 | CYP2C18 | -
methanol:hydrogen-peroxide oxidoreductase | H2O2 + methanol -> formaldehyde + 2 H2O | cytosol | 1.11.1.6, 1.11.1.7 | PRDX6 or EPX or CAT or PXDN or LPO | -
methanol:NAD+ oxidoreductase | methanol + NAD+ -> formaldehyde + H+ + NADH | cytosol | 1.1.1.244 | ADHFE1 or ADH6 or PTGR3 or ADH1A or ADH7 or ADH1B or ADH5 or ADH4 or ADH1C | -
MAR08046 | H+ + NADPH + O2 + omeprazole -> 5-hydroxy-omeprazole + H2O + NADP+ | cytosol | 1.14.13.- | CYP2C19 | -
MAR08049 | H+ + NADPH + O2 + paclitaxel -> 6-hydroxypaclitaxel + H2O + NADP+ | cytosol | 1.14.14.1 | CYP2C8 | -
MAR08052 | H+ + NADPH + O2 + tolbutamide -> 4-hydroxy-tolbutamide + H2O + NADP+ | cytosol | 1.14.13.- | CYP2C9 | -
MAR08055 | H+ + NADPH + nifedipine + O2 -> H2O + hydroxy-nifedipine + NADP+ | cytosol | 1.14.13.32 | CYP3A4 | -
MAR08059 | ebastine + H+ + NADPH + O2 -> H2O + hydroxylated-ebastine + NADP+ | endoplasmic reticulum | 1.14.14.1 | CYP4F12 | -
MAR08064 | 2 3-sulfinoalanine + 2 H+ + O2 -> 2 L-cysteate | mitochondria | - | - | -
Guanosine 3',5'-cyclic phosphate 5'-nucleotidohydrolase | cGMP + H2O -> GMP + H+ | nucleus | 3.1.4.35 | PDE4A or PDE8A or PDE6C or PDE4C or PDE10A or PDE8B or PDE4D or PDE1A or PDE1B or PDE11A or PDE6A or PDE6B or PDE5A or PDE6H or PDE3B or PDE1C or PDE9A or PDE7B or PDE3A or PDE4B or PDE6G or PDE2A or PDE7A | -
Guanosine 3',5'-cyclic phosphate 5'-nucleotidohydrolase | cGMP + H2O -> GMP + H+ | Golgi apparatus | 3.1.4.17 | PDE4A or PDE8A or PDE6C or PDE4C or PDE10A or PDE8B or PDE4D or PDE1A or PDE1B or PDE11A or PDE6A or PDE6B or PDE5A or PDE6H or PDE3B or PDE1C or PDE9A or PDE7B or PDE3A or PDE4B or PDE6G or PDE2A or PDE7A | -
adenosine 3',5'-phosphate 5'-nucleotidohydrolase | cAMP + H2O -> AMP + H+ | Golgi apparatus | 3.1.4.17 | PDE4A or PDE8A or PDE6C or PDE4C or PDE10A or PDE8B or PDE4D or PDE1A or PDE1B or PDE11A or PDE6A or PDE6B or PDE5A or PDE6H or PDE3B or PDE1C or PDE9A or PDE7B or PDE3A or PDE4B or PDE6G or PDE2A or PDE7A | -
MAR08139 | H2O + heptaglutamyl-folate(DHF) -> glutamate + hexaglutamyl-folate(DHF) | extracellular | 3.4.19.9 | GGH | -
MAR08135 | H2O + hexaglutamyl-folate(DHF) -> glutamate + pentaglutamyl-folate(DHF) | extracellular | 3.4.19.9 | GGH | -
MAR08129 | 4 H2O + pentaglutamyl-folate(DHF) -> dihydrofolate + 4 glutamate | extracellular | 3.4.19.9 | GGH | -
MAR08140 | H2O + heptaglutamyl-folate(DHF) -> glutamate + hexaglutamyl-folate(DHF) | lysosome | 3.4.19.9 | GGH | -
MAR08136 | H2O + hexaglutamyl-folate(DHF) -> glutamate + pentaglutamyl-folate(DHF) | lysosome | 3.4.19.9 | GGH | -
MAR08130 | 4 H2O + pentaglutamyl-folate(DHF) -> dihydrofolate + 4 glutamate | lysosome | 3.4.19.9 | GGH | -
MAR08141 | H2O + heptaglutamyl-folate(THF) -> glutamate + hexaglutamyl-folate(THF) | extracellular | 3.4.19.9 | GGH | -
MAR08137 | H2O + hexaglutamyl-folate(THF) -> glutamate + pentaglutamyl-folate(THF) | extracellular | 3.4.19.9 | GGH | -
tetrahydropteroyl-poly-gamma-glutamate gamma-glutamylhydrolase | 4 H2O + pentaglutamyl-folate(THF) -> 4 glutamate + THF | extracellular | 3.4.19.9 | GGH | -
MAR08142 | H2O + heptaglutamyl-folate(THF) -> glutamate + hexaglutamyl-folate(THF) | lysosome | 3.4.19.9 | GGH | -
MAR08138 | H2O + hexaglutamyl-folate(THF) -> glutamate + pentaglutamyl-folate(THF) | lysosome | 3.4.19.9 | GGH | -
tetrahydropteroyl-poly-gamma-glutamate gamma-glutamylhydrolase | 4 H2O + pentaglutamyl-folate(THF) -> 4 glutamate + THF | lysosome | 3.4.19.9 | GGH | -
5-Formyltetrahydrofolate cyclo-ligase (ADP-forming) | 5-formyl-THF + ATP -> 5,10-methenyl-THF + ADP + Pi | cytosol | 6.3.3.2 | MTHFS | -
UDP-alpha-D-galactose:beta-D-glucosyl-(1<->1)-ceramide 4-beta-D-galactosyltransferase | glucosylceramide pool + UDP-galactose -> H+ + LacCer pool + UDP | Golgi apparatus | 2.4.1.- | B3GNT3 | -
MAR08148 | LacCer pool + UDP-galactose -> globotriaosylceramide + H+ + UDP | Golgi apparatus | 2.4.1.228 | A4GALT | -
MAR08149 | globotriaosylceramide + UDP-N-acetyl-D-galactosamine -> globoside + H+ + UDP | Golgi apparatus | 2.4.1.79 | B3GALNT1 | -
MAR08150 | globoside + UDP-galactose -> galactosylgloboside + H+ + UDP | Golgi apparatus | 2.4.1.- | B3GALT5 | -
MAR08151 | galactosylgloboside + UDP-N-acetylglucosamine -> glcnac-gal-globoside + H+ + UDP | Golgi apparatus | 2.4.1.- | B3GNT3 | -
MAR08152 | glcnac-gal-globoside + UDP-galactose -> gal-glcnac-gal-globoside + H+ + UDP | Golgi apparatus | 2.4.1.- | B3GNT3 | -
MAR08155 | CMP-N-acetylneuraminate + galactosylgloboside -> CMP + H+ + sialyl-galactosylgloboside | Golgi apparatus | 2.4.99.4 | ST3GAL1 or ST3GAL4 or ST3GAL2 | -
MAR08156 | CMP-N-acetylneuraminate + sialyl-galactosylgloboside -> CMP + H+ + sialyl(1,3)-sialyl(2,6)-galactosylgloboside | Golgi apparatus | 2.4.99.- | ST6GALNAC2 | -
MAR08159 | CMP-N-acetylneuraminate + sialyl-galactosylgloboside -> CMP + H+ + sialyl(2,3)-sialyl(2,6)-galactosylgloboside | Golgi apparatus | 2.4.99.- | ST6GALNAC2 | -
MAR08162 | CMP-N-acetylneuraminate + sialyl-galactosylgloboside -> CMP + disialylgalactosylgloboside + H+ | Golgi apparatus | 2.4.99.8 | ST8SIA1 | -
MAR08221 | galactosylgloboside + GDP-L-fucose -> fucosyl-galactosylgloboside + GDP + H+ | Golgi apparatus | 2.4.1.69 | FUT1 or FUT2 | -
MAR08194 | globoside + N-acetylgalactosamine -> beta-GalNAc-globoside + H2O | Golgi apparatus | 2.4.1.- | B3GNT3 | -
MAR08198 | globoside + UDP-N-acetyl-D-galactosamine -> alpha-GalNAc-globoside + H+ + UDP | Golgi apparatus | 2.4.1.88 | GBGT1 | -
MAR08249 | globotriaosylceramide + UDP-galactose -> galthcrm heparan sulfate + H+ + UDP | Golgi apparatus | 2.4.1.- | B3GNT3 | -
MAR08250 | galthcrm heparan sulfate + UDP-galactose -> galgalthcrm heparan sulfate + H+ + UDP | Golgi apparatus | 2.4.1.- | B3GNT3 | -
MAR08251 | galgalthcrm heparan sulfate + UDP-galactose -> galgalgalthcrm heparan sulfate + H+ + UDP | Golgi apparatus | 2.4.1.- | B3GNT3 | -
MAR08165 | LacCer pool + UDP-N-acetyl-D-galactosamine -> GA2 + H+ + UDP | Golgi apparatus | 2.4.1.92 | B4GALNT1 | -
MAR08184 | CMP-N-acetylneuraminate + LacCer pool -> CMP + GM3 + H+ | Golgi apparatus | 2.4.99.9 | ST3GAL5 | -
MAR08179 | CMP-N-acetylneuraminate + GM3 -> CMP + GD3 + H+ | Golgi apparatus | - | ST8SIA1 | -
MAR08180 | CMP-N-acetylneuraminate + GD3 -> CMP + GT3 + H+ | Golgi apparatus | 2.4.99.- | ST8SIA5 | -
MAR08192 | GT3 + UDP-N-acetyl-D-galactosamine -> GT2 + H+ + UDP | Golgi apparatus | 2.4.1.92 | B4GALNT1 | -
MAR08187 | GT2 + UDP-galactose -> GT1c + H+ + UDP | Golgi apparatus | 2.4.1.62 | B3GALT4 | -
MAR08176 | CMP-N-acetylneuraminate + GT1c -> CMP + GQ1c + H+ | Golgi apparatus | 2.4.99.- | ST6GALNAC2 | -
MAR08177 | CMP-N-acetylneuraminate + GQ1c -> CMP + GP1c + H+ | Golgi apparatus | 2.4.99.- | ST8SIA5 | -
MAR08183 | CMP-N-acetylneuraminate + GQ1c -> CMP + GP1calpha + H+ | Golgi apparatus | 2.4.99.- | ST8SIA5 | -
MAR08228 | acetyl-CoA + GT3 -> 9-O-acetylated-GT3 + CoA | Golgi apparatus | - | SLC33A1 | -
MAR08191 | GD3 + UDP-N-acetyl-D-galactosamine -> GD2 + H+ + UDP | Golgi apparatus | 2.4.1.92 | B4GALNT1 | -
MAR08186 | GD2 + UDP-galactose -> GD1b + H+ + UDP | Golgi apparatus | 2.4.1.62 | B3GALT4 | -
MAR08189 | CMP-N-acetylneuraminate + GD1b -> CMP + GT1b + H+ | Golgi apparatus | 2.4.99.4 | ST3GAL1 or ST3GAL4 or ST3GAL2 | -
MAR08178 | CMP-N-acetylneuraminate + GT1b -> CMP + GQ1balpha + H+ | Golgi apparatus | 2.4.99.- | ST6GALNAC6 | -
MAR08181 | CMP-N-acetylneuraminate + GT1b -> CMP + GQ1b + H+ | Golgi apparatus | 2.4.99.- | ST8SIA5 | -
MAR08226 | acetyl-CoA + GD3 -> 9-O-acetylated-GD3 + CoA | Golgi apparatus | - | SLC33A1 | -
MAR08190 | GM3 + UDP-N-acetyl-D-galactosamine -> GM2 + H+ + UDP | Golgi apparatus | 2.4.1.92 | B4GALNT1 | -
MAR08185 | GM2 + UDP-galactose -> GM1 + H+ + UDP | Golgi apparatus | 2.4.1.62 | B3GALT4 | -
MAR08188 | CMP-N-acetylneuraminate + GM1 -> CMP + GD1a + H+ | Golgi apparatus | 2.4.99.4 | ST3GAL1 or ST3GAL4 or ST3GAL2 | -
MAR08175 | CMP-N-acetylneuraminate + GD1a -> CMP + GT1aalpha + H+ | Golgi apparatus | 2.4.99.- | ST6GALNAC6 | -
MAR08182 | CMP-N-acetylneuraminate + GD1a -> CMP + GT1a + H+ | Golgi apparatus | 2.4.99.- | ST8SIA5 | -
MAR08275 | LacCer pool + UDP-N-acetylglucosamine -> H+ + lc3Cer + UDP | Golgi apparatus | 2.4.1.206 | B3GNT5 | -
MAR08276 | lc3Cer + UDP-galactose -> H+ + lc4Cer + UDP | Golgi apparatus | 2.4.1.- | B3GALT5 | -
MAR08262 | GDP-L-fucose + lc4Cer -> GDP + H+ + type I H glycolipid | Golgi apparatus | 2.4.1.69 | FUT1 or FUT2 | -
Fucosyltransferase 3 (Galactoside 3 (4)-L-Fucosyltransferase, Lewis Blood Group Included) 1 | GDP-L-fucose + type I H glycolipid -> GDP + H+ + Leb Glycolipid | Golgi apparatus | 2.4.1.65 | FUT3 | -
MAR08263 | type I H glycolipid + UDP-N-acetyl-D-galactosamine -> H+ + type I A glycolipid + UDP | Golgi apparatus | - | ABO | -
MAR08264 | GDP-L-fucose + type I A glycolipid -> fucacgalfucgalacglcgalgluside heparan sulfate + GDP + H+ | Golgi apparatus | 2.4.1.65 | FUT5 or FUT6 or FUT3 | -
MAR08267 | type I H glycolipid + UDP-galactose -> H+ + type I B glycolipid + UDP | Golgi apparatus | 2.4.1.40 | ABO | -
MAR08268 | GDP-L-fucose + type I B glycolipid -> fucgalfucgalacglcgalgluside heparan sulfate + GDP + H+ | Golgi apparatus | 2.4.1.65 | FUT5 or FUT6 or FUT3 | -
MAR08271 | GDP-L-fucose + type I H glycolipid -> GDP + glycolipid + H+ | Golgi apparatus | 2.4.1.65 | FUT5 or FUT6 or FUT3 | -
MAR08318 | CMP-N-acetylneuraminate + lc4Cer -> acngalacglcgalgluside heparan sulfate + CMP + H+ | Golgi apparatus | 2.4.99.6 | ST3GAL4 or ST3GAL3 | -
MAR08319 | acngalacglcgalgluside heparan sulfate + GDP-L-fucose -> GDP + H+ + IV3Neu5Ac,III4Fuc-Lc4Cer | Golgi apparatus | - | FUT3 | -
MAR08277 | lc3Cer + UDP-galactose -> H+ + lactoneotetraosylceramide + UDP | Golgi apparatus | 2.4.1.- | B3GNT3 | -
MAR08278 | lactoneotetraosylceramide + UDP-N-acetylglucosamine -> H+ + nLc5Cer + UDP | Golgi apparatus | 2.4.1.- | B3GNT2 | -
UDP-GlcNac:Betagal Beta-1, 3-N-Acetylglucosaminyltransferase 3, Golgi Apparatus | nLc5Cer + UDP-galactose -> H+ + nLc6Cer + UDP | Golgi apparatus | - | B3GNT3 | -
MAR08291 | GDP-L-fucose + nLc6Cer -> GDP + H+ + VI2Fuc-nLc6 | Golgi apparatus | 2.4.1.69 | FUT1 or FUT2 | -
MAR08292 | UDP-N-acetyl-D-galactosamine + VI2Fuc-nLc6 -> acgalfucgalacglcgal14acglcgalgluside heparan sulfate + H+ + UDP | Golgi apparatus | 2.4.1.40 | ABO | -
MAR08293 | acgalfucgalacglcgal14acglcgalgluside heparan sulfate + UDP-galactose -> galacgalfucgalacglcgal14acglcgalgluside heparan sulfate + H+ + UDP | Golgi apparatus | 2.4.1.- | B3GNT3 | -
MAR08294 | galacgalfucgalacglcgal14acglcgalgluside heparan sulfate + GDP-L-fucose -> fucgalacgalfucgalacglcgal14acglcgalgluside heparan sulfate + GDP + H+ | Golgi apparatus | 2.4.1.69 | FUT1 or FUT2 | -
MAR08295 | fucgalacgalfucgalacglcgal14acglcgalgluside heparan sulfate + UDP-N-acetyl-D-galactosamine -> H+ + type + UDP | Golgi apparatus | 2.4.1.40 | ABO | -
MAR08298 | UDP-galactose + VI2Fuc-nLc6 -> galfucgalacglcgal14acglcgalgluside heparan sulfate + H+ + UDP | Golgi apparatus | 2.4.1.40 | ABO | -
MAR08330 | GDP-L-fucose + VI2Fuc-nLc6 -> fucfucgalacglcgal14acglcgalgluside heparan sulfate + GDP + H+ | Golgi apparatus | 2.4.1.- | FUT9 | -
MAR08331 | fucfucgalacglcgal14acglcgalgluside heparan sulfate + GDP-L-fucose -> fucfucfucgalacglcgal14acglcgalgluside heparan sulfate + GDP + H+ | Golgi apparatus | 2.4.1.- | FUT9 | -
MAR08305 | nLc6Cer + UDP-N-acetylglucosamine -> H+ + nLc7Cer + UDP | Golgi apparatus | - | B3GNT2 | -
MAR08306 | nLc7Cer + UDP-galactose -> H+ + nLc8Cer + UDP | Golgi apparatus | 2.4.1.- | B3GNT3 | -
MAR08307 | GDP-L-fucose + nLc8Cer -> fucgalacglc13galacglcgal14acglcgalgluside heparan sulfate + GDP + H+ | Golgi apparatus | 2.4.1.- | FUT9 | -
MAR08308 | fucgalacglc13galacglcgal14acglcgalgluside heparan sulfate + GDP-L-fucose -> fucfucgalacglc13galacglcgal14acglcgalgluside heparan sulfate + GDP + H+ | Golgi apparatus | 2.4.1.- | FUT9 | -
MAR08309 | fucfucgalacglc13galacglcgal14acglcgalgluside heparan sulfate + GDP-L-fucose -> fucfucfucgalacglc13galacglcgal14acglcgalgluside heparan sulfate + GDP + H+ | Golgi apparatus | 2.4.1.- | FUT9 | -
MAR08316 | nLc6Cer + UDP-N-acetylglucosamine -> G00077 + H+ + UDP | Golgi apparatus | 2.4.1.150 | GCNT2 | -
UDP-GlcNac:Betagal Beta-1, 3-N-Acetylglucosaminyltransferase 3, Golgi Apparatus | G00077 + UDP-galactose -> H+ + UDP + I-Antigen | Golgi apparatus | - | B3GNT3 | -
Galactoside 2-Alpha-L-Fucosyltransferase 1 | 2 GDP-L-fucose + I-Antigen -> fucfucgalacglcgalacglcgal14acglcgalgluside heparan sulfate + 2 GDP + 2 H+ | Golgi apparatus | 2.4.1.69 | FUT1 | -
MAR08302 | fucfucgalacglcgalacglcgal14acglcgalgluside heparan sulfate + 2 UDP-galactose -> galgalfucfucgalacglcgalacglcgal14acglcgalgluside heparan sulfate + 2 H+ + 2 UDP | Golgi apparatus | 2.4.1.40 | ABO | -
MAR08332 | GDP-L-fucose + nLc6Cer -> GDP + H+ + V3Fuc-nLc6Cer | Golgi apparatus | 2.4.1.- | FUT9 | -
MAR08333 | GDP-L-fucose + V3Fuc-nLc6Cer -> fucfuc132galacglcgal14acglcgalgluside heparan sulfate + GDP + H+ | Golgi apparatus | 2.4.1.- | FUT9 | -
MAR08334 | GDP-L-fucose + nLc6Cer -> GDP + H+ + III3Fuc-nLc6Cer | Golgi apparatus | 2.4.1.- | FUT9 | -
MAR08337 | CMP-N-acetylneuraminate + nLc6Cer -> CMP + H+ + VI3NeuAc-nLc6Cer | Golgi apparatus | 2.4.99.10 | ST3GAL6 | -
MAR08280 | GDP-L-fucose + lactoneotetraosylceramide -> GDP + H+ + type II H glycolipid | Golgi apparatus | 2.4.1.69 | FUT1 or FUT2 | -
Alpha- (1, 3)-Fucosyltransferase | GDP-L-fucose + type II H glycolipid -> GDP + H+ + Ley Glycolipid | Golgi apparatus | 2.4.1.152 | FUT9 | -
MAR08281 | type II H glycolipid + UDP-galactose -> galfuc12gal14acglcgalgluside heparan sulfate + H+ + UDP | Golgi apparatus | 2.4.1.40 | ABO | -
MAR08284 | type II H glycolipid + UDP-N-acetyl-D-galactosamine -> acgalfuc12gal14acglcgalgluside heparan sulfate + H+ + UDP | Golgi apparatus | 2.4.1.40 | ABO | -
MAR08285 | acgalfuc12gal14acglcgalgluside heparan sulfate + UDP-galactose -> galacgalfuc12gal14acglcgalgluside heparan sulfate + H+ + UDP | Golgi apparatus | 2.4.1.- | B3GNT3 | -
MAR08286 | galacgalfuc12gal14acglcgalgluside heparan sulfate + GDP-L-fucose -> GDP + H+ + type III H glycolipid | Golgi apparatus | 2.4.1.69 | FUT1 or FUT2 | -
MAR08288 | type III H glycolipid + UDP-N-acetyl-D-galactosamine -> H+ + type III A glycolipid + UDP | Golgi apparatus | 2.4.1.40 | ABO | -
MAR08287 | GDP-L-fucose + type II H glycolipid -> GDP + glycolipid + H+ | Golgi apparatus | 2.4.1.- | FUT9 | -
MAR08322 | GDP-L-fucose + lactoneotetraosylceramide -> GDP + H+ + lacto-N-fucopentaosyl-III-ceramide | Golgi apparatus | 2.4.1.- | FUT9 | -
MAR08325 | CMP-N-acetylneuraminate + lactoneotetraosylceramide -> CMP + H+ + sialyl-3-paragloboside | Golgi apparatus | 2.4.99.10 | ST3GAL6 | -
MAR08326 | GDP-L-fucose + sialyl-3-paragloboside -> GDP + H+ + IV3NeuAc,III3Fuc-nLc4Cer | Golgi apparatus | 2.4.1.- | FUT9 | -
MAR08327 | CMP-N-acetylneuraminate + sialyl-3-paragloboside -> 3,8-LD1 + CMP + H+ | Golgi apparatus | 2.4.99.- | ST8SIA5 | -
MAR08197 | beta-GalNAc-globoside + H+ + UDP -> globoside + UDP-N-acetyl-D-galactosamine | lysosome | - | - | -
MAR08201 | alpha-GalNAc-globoside + H+ + UDP -> globoside + UDP-N-acetyl-D-galactosamine | lysosome | 3.2.1.49 | NAGA | -
MAR08209 | H2O + sulfatide galactocerebroside -> D-galactosyl-N-acylsphingosine + H+ + sulfate | lysosome | - | ARSA | -
3'-Phosphoadenylylsulfate:galactosylceramide 3'-sulfotransferase | D-galactosyl-N-acylsphingosine + PAPS -> H+ + PAP + sulfatide | lysosome | 2.8.2.11 | GAL3ST1 | -
Sulfatide sulfohydrolase | H2O + sulfatide -> D-galactosyl-N-acylsphingosine + H+ + sulfate | lysosome | 3.1.6.8 | ARSD or ARSA or ARSL | -
MAR00793 | D-galactosyl-N-acylsphingosine + H2O -> ceramide pool + glucose | lysosome | 3.2.1.46 | GALC | -
D-galactosyl-N-acylsphingosine galactohydrolase | D-galactosyl-N-acylsphingosine + H2O -> ceramide pool + galactose | lysosome | 3.2.1.46 | GALC | -
Digalactosylceramide galactohydrolase | digalactosylceramide + H2O -> D-galactosyl-N-acylsphingosine + galactose | lysosome | 3.2.1.22 | GLA | -
3-sn-phosphatidate phosphohydrolase | H2O + sphinganine-1-phosphate -> Pi + sphinganine | endoplasmic reticulum | 3.1.3.- | SGPP1 | -
3-sn-phosphatidate phosphohydrolase | H2O + sphingosine-1-phosphate -> Pi + sphingosine | endoplasmic reticulum | 3.1.3.- | SGPP1 | -
MAR08238 | H2O + sphingosine-1-phosphate -> ethanolamine-phosphate + H+ + palmitate | endoplasmic reticulum | 4.1.2.27 | SGPL1 | -
L-Arabitol:NADP+ 1-oxidoreductase | H+ + L-arabinose + NADPH -> L-arabitol + NADP+ | cytosol | 1.1.1.21, 1.1.1.2 | AKR7A2 or AKR1B1 or AKR1A1 | -
Acetaldehyde:NAD+ oxidoreductase | acetaldehyde + H2O + NAD+ -> acetate + 2 H+ + NADH | mitochondria | 1.2.1.3 | ALDH3A2 or ALDH2 or ALDH1B1 or ALDH9A1 or ALDH7A1 | -
MAR08360 | ethanol + H2O2 -> acetaldehyde + 2 H2O | peroxisome | 1.11.1.6 | CAT | -
chitobiose N-acetylglucosaminohydrolase | chitin-component + H2O -> N-acetylglucosamine | cytosol | 3.2.1.14 | MANSC1 or CHI3L1 or CHIT1 or CHIA | -
chitobiose N-acetylglucosaminohydrolase | chitin-component + H2O -> N-acetylglucosamine | extracellular | 3.2.1.14 | CHIA | -
superoxide:superoxide oxidoreductase | 2 H+ + 2 O2- -> H2O2 + O2 | extracellular | 1.15.1.1 | SOD3 | -
superoxide:superoxide oxidoreductase | 2 H+ + 2 O2- -> H2O2 + O2 | mitochondria | 1.15.1.1 | SOD2 | -
superoxide:superoxide oxidoreductase | 2 H+ + 2 O2- -> H2O2 + O2 | nucleus | 1.15.1.1 | SOD1 | -
superoxide:superoxide oxidoreductase | 2 H+ + 2 O2- -> H2O2 + O2 | peroxisome | 1.15.1.1 | SOD1 | -
Acetylcholine aectylhydrolase | acetylcholine + H2O -> acetate + choline + H+ | extracellular | 3.1.1.7, 3.1.1.8 | ACHE or BCHE | -
MAR08439 | dimethylglycine + FAD + H2O -> FADH2 + formaldehyde + sarcosine | mitochondria | 1.5.8.4 | DMGDH | -
ADP-glucose glucose-1-phosphohydrolase | ADP-glucose + H2O -> AMP + glucose-1-phosphate + 2 H+ | cytosol | 3.6.1.13 | NUDT5 or ADPRM or NUDT9 | -
ADPmannose sugarphosphohydrolase | ADP-mannose + H2O -> AMP + 2 H+ + mannose-1-phosphate | cytosol | 3.6.1.13 | NUDT5 or ADPRM or NUDT9 | -
ATP:cytidine 5'-phosphotransferase | ATP + cytidine -> ADP + CMP + H+ | mitochondria | - | UCK1 or UCK2 or UCKL1 | -
Cytidine aminohydrolase | cytidine + H2O -> NH3 + uridine | nucleus | 3.5.4.5 | AICDA | -
ATP:CMP phosphotransferase (reversible) | ATP + CMP -> ADP + CDP | nucleus | 2.7.4.14 | CMPK1 | -
(reversible) | CMP + GTP -> CDP + GDP | nucleus | 2.7.4.14 | CMPK1 | -
deoxyadenosine aminohydrolase | deoxyadenosine + H2O -> deoxyinosine + NH3 | extracellular | 3.5.4.4 | ADA | -
ATP diphosphohydrolase (phosphate-forming) | ATP + 2 H2O -> AMP + 2 H+ + 2 Pi | extracellular | 3.6.1.5, 3.6.1.6, 3.6.1.42 | ENTPD2 or ENTPD1 or ENTPD3 or CANT1 or ENTPD5 or ENTPD8 or ENTPD4 or ENTPD6 | -
UDP phosphohydrolase | H2O + UDP -> H+ + Pi + UMP | Golgi apparatus | 3.6.1.6 | CANT1 or ENTPD4 or ENTPD6 | -
XTP pyrophosphohydrolase | H2O + XTP -> H+ + PPi + xanthosine-5-phosphate | cytosol | 3.6.1.19 | ITPA | -
MAR08498 | acetone + H+ + NADPH + O2 -> H2O + hydroxyacetone + NADP+ | cytosol | - | CYP2E1 | -
MAR08506 | H2O + lactaldehyde + NAD+ -> 2 H+ + L-lactate + NADH | mitochondria | 1.2.1.3 | ALDH3A2 or ALDH2 or ALDH1B1 or ALDH9A1 or ALDH7A1 | -
(R)-S-Lactoylglutathione hydrolase | (R)-S-lactoylglutathione + H2O -> D-lactate + GSH + H+ | mitochondria | 3.1.2.6 | HAGH or HAGHL | -
Glutathione: 5-HPETE oxidoreductase | 5(S)-HPETE + 2 GSH -> 5(S)-HETE + GSSG + H2O | mitochondria | 1.11.1.9 | GPX7 or PRDX6 or GPX8 or GPX4 or GPX2 or GPX6 or GPX3 or GPX5 or GPX1 | -
MAR00964 | 5(S)-HETE + 2 H+ + O2 -> H2O + leukotriene B4 | mitochondria | 1.13.11.31 | ALOX12 | -
MAR01101 | leukotriene B4 + NAD+ -> 12-keto-LTB4 + H+ + NADH | mitochondria | 1.1.1.184 | DHRS4 or CBR1 or CBR3 | -
MAR01120 | 12-keto-LTB4 + GSH -> 12-oxo-c-LTB3 | mitochondria | 2.5.1.18 | MGST1 or GSTO2 or GSTP1 or MGST2 or GSTZ1 or GSTT2B or GSTM1 or GSTM5 or GSTM3 or MGST3 or PTGES or GSTO1 or HPGDS or GSTM4 or GSTA4 or GSTA3 or GSTA5 or GSTK1 or GSTM2 or GSTA1 or GSTA2 | -